Terpenoid backbone biosynthesis in Streptococcus agalactiae LMG 14609
Subsystem of AGORA2 Streptococcus agalactiae LMG 14609, a genome-scale metabolic model of Streptococcus agalactiae LMG 14609, version 2.01. It holds 9 reactions and 7 genes.

- 2-trans,6-trans,10-trans-geranylgeranyl diphosphate(3-) + Isopentenyl diphosphate -> all-trans-Pentaprenyl diphosphate + Diphosphate in the cytosol. geranylgeranyltranstransferase (EC 2.5.1.81), encoded by SAG0135_RS14305.
- Isopentenyl diphosphate + all-trans-Pentaprenyl diphosphate -> all-trans-Hexaprenyl diphosphate + Diphosphate in the cytosol. trans-pentaprenyltranstransferase (EC 2.5.1.90), encoded by SAG0135_RS14305.
- all-trans-Hexaprenyl diphosphate + Isopentenyl diphosphate -> all-trans-Heptaprenyl diphosphate + Diphosphate in the cytosol. trans-hexaprenyltranstransferase (EC 2.5.1.30), encoded by SAG0135_RS14305 and unknown gene.
- all-trans-Heptaprenyl diphosphate + Isopentenyl diphosphate -> all-trans-Octaprenyl diphosphate + Diphosphate in the cytosol. all-trans-Heptaprenyltransferase (EC 2.5.1.90), no gene assigned.
- Dimethylallyl diphosphate + Leachianone G <-> Diphosphate + Sophoraflavanone G in the cytosol. dimethylallyl-diphosphate:leachianone-G 2-dimethylallyltransferase, encoded by SAG0135_RS22590.
- 2-C-methyl-D-erythritol 4-phosphate + CTP + H+ -> 4-(cytidine 5-diphospho)-2-C-methyl-D-erythritol + Diphosphate in the cytosol. 2-C-methyl-D-erythritol 4-phosphate cytidylyltransferase (EC 2.7.7.60), encoded by WP_001868335.1 or SAG0135_RS22930.
- 4-(cytidine 5-diphospho)-2-C-methyl-D-erythritol + ATP -> 2-phospho-4-(cytidine 5-diphospho)-2-C-methyl-D-erythritol + ADP + H+ in the cytosol. 4-(cytidine 5-diphospho)-2-C-methyl-D-erythritol kinase (EC 2.7.1.148), encoded by SAG0135_RS19765.
- Dimethylallyl diphosphate + Naringenin <-> Flavaprenin + Diphosphate in the cytosol. dimethylallyl-diphosphate:naringenin 8-dimethylallyltransferase, encoded by WP_000174555.1.
- H2O + O2 + Prenyl-L-cysteine -> L-cysteine + Hydrogen peroxide + Prenal in the cytosol. S-prenyl-L-cysteine:oxygen oxidoreductase, encoded by WP_000438899.1.

Genes: SAG0135_RS19765, SAG0135_RS14305, SAG0135_RS22590, WP_001868335.1, SAG0135_RS22930, WP_000174555.1, WP_000438899.1